# Amino sugar and nucleotide sugar metabolism - Sorangium cellulosum So ce56
KEGG pathway scl00520
Organism: Sorangium cellulosum So ce56 (Prokaryotes > Bacteria > Myxococcota > Sorangium)
Genes are placed on KEGG's reference pathway by orthology. The organism may not use every step.
Class: Metabolism > Glycan biosynthesis and metabolism

[UDP-MurNAc biosynthesis, Fru-6P => UDP-MurNAc (module M00995, complete in this genome)]
(1) D-Fructose 6-phosphate => D-Glucosamine 6-phosphate. L-Glutamine + D-Fructose 6-phosphate <=> L-Glutamate + D-Glucosamine 6-phosphate (R00768, EC 2.6.1.16). Catalysed by glutamine---fructose-6-phosphate transaminase (isomerizing): glmS (sce7407), sce8215.
(2) D-Glucosamine 6-phosphate <=> alpha-D-Glucosamine 1-phosphate. alpha-D-Glucosamine 1-phosphate <=> D-Glucosamine 6-phosphate (R02060, EC 5.4.2.10). Catalysed by phosphoglucosamine mutase: glmM (sce5789).
(3) alpha-D-Glucosamine 1-phosphate => N-Acetyl-alpha-D-glucosamine 1-phosphate. Acetyl-CoA + alpha-D-Glucosamine 1-phosphate <=> CoA + N-Acetyl-alpha-D-glucosamine 1-phosphate (R05332, EC 2.3.1.157). Catalysed by bifunctional UDP-N-acetylglucosamine pyrophosphorylase / glucosamine-1-phosphate N-acetyltransferase: glmU (sce5276).
(4) N-Acetyl-alpha-D-glucosamine 1-phosphate => UDP-N-acetyl-alpha-D-glucosamine. UTP + N-Acetyl-alpha-D-glucosamine 1-phosphate <=> Diphosphate + UDP-N-acetyl-alpha-D-glucosamine (R00416, EC 2.7.7.23). Catalysed by bifunctional UDP-N-acetylglucosamine pyrophosphorylase / glucosamine-1-phosphate N-acetyltransferase: glmU.
(5) UDP-N-acetyl-alpha-D-glucosamine => UDP-N-acetyl-3-(1-carboxyvinyl)-D-glucosamine. Phosphoenolpyruvate + UDP-N-acetyl-alpha-D-glucosamine <=> UDP-N-acetyl-3-(1-carboxyvinyl)-D-glucosamine + Orthophosphate (R00660, EC 2.5.1.7). Catalysed by UDP-N-acetylglucosamine 1-carboxyvinyltransferase: murA (sce9145).
(6) UDP-N-acetyl-3-(1-carboxyvinyl)-D-glucosamine => UDP-N-acetylmuramate. UDP-N-acetylmuramate + NAD+ <=> UDP-N-acetyl-3-(1-carboxyvinyl)-D-glucosamine + NADH + H+ (R03191, EC 1.3.1.98). Catalysed by UDP-N-acetylmuramate dehydrogenase: murB (sce7823). Alternatively: UDP-N-acetylmuramate + NADP+ <=> UDP-N-acetyl-3-(1-carboxyvinyl)-D-glucosamine + NADPH + H+ (R03192, EC 1.3.1.98). Catalysed by UDP-N-acetylmuramate dehydrogenase: murB.

[UDP-Glc biosynthesis, Glc => UDP-Glc (module M00549, complete in this genome)]
(1) alpha-D-Glucose => alpha-D-Glucose 6-phosphate. ATP + alpha-D-Glucose <=> ADP + alpha-D-Glucose 6-phosphate (R01786, EC 2.7.1.1, 2.7.1.2). Catalysed by hexokinase: hxk (sce6033); glucokinase: glk (sce4351). Alternatively: Polyphosphate + alpha-D-Glucose <=> Polyphosphate + alpha-D-Glucose 6-phosphate (R02189, EC 2.7.1.63). Catalysed by polyphosphate glucokinase: ppgK (sce0674).
(2) alpha-D-Glucose 6-phosphate <=> D-Glucose 1-phosphate. D-Glucose 1-phosphate <=> alpha-D-Glucose 6-phosphate (R00959, EC 5.4.2.2). Catalysed by phosphoglucomutase: pgm3 (sce5498); phosphomannomutase / phosphoglucomutase: algC (sce8057).
(3) D-Glucose 1-phosphate <=> UDP-glucose. UTP + D-Glucose 1-phosphate <=> Diphosphate + UDP-glucose (R00289, EC 2.7.7.9). Catalysed by UTP--glucose-1-phosphate uridylyltransferase: sce3087.

[GDP-Man biosynthesis, Man => GDP-Man (module M01015, complete in this genome)]
(1) D-Mannose => D-Mannose 6-phosphate. ATP + D-Mannose <=> ADP + D-Mannose 6-phosphate (R01326, EC 2.7.1.1). Catalysed by hexokinase: hxk.
(2) D-Mannose 6-phosphate <=> D-Mannose 1-phosphate (R01818, EC 5.4.2.8). Catalysed by phosphomannomutase: sce4837; phosphomannomutase / phosphoglucomutase: algC.
(3) D-Mannose 1-phosphate <=> GDP-mannose. GTP + D-Mannose 1-phosphate <=> Diphosphate + GDP-mannose (R00885, EC 2.7.7.13). Catalysed by mannose-1-phosphate guanylyltransferase: sce3719; mannose-1-phosphate guanylyltransferase: manAC (sce9056).

[UDP-Galf biosynthesis, UDP-Glc => UDP-Galf (module M01004, complete in this genome)]
(1) UDP-glucose <=> UDP-alpha-D-galactose (R00291, EC 5.1.3.2). Catalysed by UDP-glucose 4-epimerase: galE1 (sce3447), galE2 (sce3691), sce4259, galE4 (sce4283), unnamed protein product (sce6496).
(2) UDP-alpha-D-galactose <=> UDP-alpha-D-galactofuranose (R00505, EC 5.4.99.9). Catalysed by UDP-galactopyranose mutase: glf (sce3054).

[UDP-Xyl/L-Ara biosynthesis, UDP-Glc => UDP-Xyl => UDP-L-Ala (module M00997, partly present)]
(1) UDP-glucose => UDP-glucuronate. UDP-glucose + H2O + 2 NAD+ <=> UDP-glucuronate + 2 NADH + 2 H+ (R00286, EC 1.1.1.22). Catalysed by UDPglucose 6-dehydrogenase: rkpK (sce2793).
(2) UDP-glucuronate => UDP-D-xylose. UDP-glucuronate <=> UDP-D-xylose + CO2 (R01384, EC 4.1.1.35). Catalysed by UDP-glucuronate decarboxylase: rmlB1 (sce6687), rmlB2 (sce6778), rmlB3 (sce8939).
(3) UDP-D-xylose <=> UDP-L-arabinose. Reaction R01473. No gene is listed for this step.

[UDP-MurNAc biosynthesis, anhMurNAc => UDP-MurNAc (module M00996, partly present)]
(1) 1,6-Anhydro-N-acetyl-beta-muramate => N-Acetylmuramic acid 6-phosphate. Reaction R12755. No gene is listed for this step.
(2) N-Acetylmuramic acid 6-phosphate => N-Acetylmuramate. Reaction R11785. No gene is listed for this step.
(3) N-Acetylmuramate => N-Acetylmuramic acid alpha-1-phosphate. N-Acetylmuramate + ATP <=> N-Acetylmuramic acid alpha-1-phosphate + ADP (R11024, EC 2.7.1.221). Catalysed by N-acetylmuramate 1-kinase: sce8514.
(4) N-Acetylmuramic acid alpha-1-phosphate => UDP-N-acetylmuramate. N-Acetylmuramic acid alpha-1-phosphate + UTP <=> UDP-N-acetylmuramate + Diphosphate (R11025, EC 2.7.7.99). Catalysed by N-acetyl-alpha-D-muramate 1-phosphate uridylyltransferase: sce3745.

[Further reactions]
D-Fructose 6-phosphate <=> D-Mannose 6-phosphate. D-Mannose 6-phosphate <=> D-Fructose 6-phosphate (R00772, EC 5.3.1.8). Catalysed by mannose-6-phosphate isomerase: manA (sce4699).
alpha-D-Galactose => alpha-D-Galactose 1-phosphate. ATP + alpha-D-Galactose <=> ADP + alpha-D-Galactose 1-phosphate (R01092, EC 2.7.1.6). Catalysed by galactokinase: galK (sce2225).
UDP-N-acetyl-alpha-D-glucosamine <=> UDP-N-acetyl-D-galactosamine (R00418, EC 5.1.3.7). Catalysed by UDP-N-acetylglucosamine/UDP-N-acetyl-alpha-D-glucosaminouronate 4-epimerase: galE3 (sce3760).
UDP-N-acetyl-alpha-D-glucosamine <=> UDP-N-acetyl-D-mannosamine (R00420, EC 5.1.3.14). Catalysed by UDP-N-acetylglucosamine 2-epimerase (non-hydrolysing): mnaA (sce2486).
Chitin => N-Acetyl-D-glucosamine. Chitin + H2O <=> N-Acetyl-D-glucosamine + Chitin (R01206, EC 3.2.1.14). Catalysed by chitinase: sce8443.
N-Acetyl-D-glucosamine => N-Acetyl-alpha-D-glucosamine 1-phosphate. N-Acetyl-D-glucosamine + ATP <=> N-Acetyl-alpha-D-glucosamine 1-phosphate + ADP (R08968, EC 2.7.1.162, 2.7.1.-). Catalysed by N-acetylmuramate 1-kinase: sce8514.
D-Glucosamine => D-Glucosamine 6-phosphate. ATP + D-Glucosamine <=> ADP + D-Glucosamine 6-phosphate (R01961, EC 2.7.1.1). Catalysed by hexokinase: hxk.
Chitin => Chitobiose. Chitin + H2O <=> Chitobiose + Chitin (R02334, EC 3.2.1.14). Catalysed by chitinase: sce8443.
Chitobiose => N-Acetyl-D-glucosamine. Chitobiose + H2O <=> 2 N-Acetyl-D-glucosamine (R00022, EC 3.2.1.52). Catalysed by beta-N-acetylhexosaminidase: sce4292.
alpha-D-Glucose 6-phosphate <=> beta-D-Fructose 6-phosphate (R02740, EC 5.3.1.9). Catalysed by glucose-6-phosphate isomerase: pgi (sce5669).
alpha-D-Glucose 6-phosphate <=> D-Fructose 6-phosphate (R13199, EC 5.3.1.9). Catalysed by glucose-6-phosphate isomerase: pgi.
D-Glucose 1-phosphate <=> ADP-glucose. ATP + D-Glucose 1-phosphate <=> Diphosphate + ADP-glucose (R00948, EC 2.7.7.27). Catalysed by glucose-1-phosphate adenylyltransferase: glgC1 (sce5346), glgC2 (sce7094).
D-Glucose 1-phosphate <=> CDP-glucose. CTP + D-Glucose 1-phosphate <=> Diphosphate + CDP-glucose (R00956, EC 2.7.7.33). Catalysed by glucose-1-phosphate cytidylyltransferase: sce4868.
1,4-beta-D-Xylan => D-Xylose. D-Xylose + 1,4-beta-D-Xylan <=> 1,4-beta-D-Xylan + H2O (R01433, EC 3.2.1.37). Catalysed by xylan 1,4-beta-xylosidase: yagH (sce0125), sce3304, xynB4 (sce4884).
UDP-L-arabinose <=> UDP-L-arabinofuranose (R09009, EC 5.4.99.9). Catalysed by UDP-galactopyranose mutase: glf.
Arabinan => L-Arabinose. Arabinan + H2O <=> Arabinan + L-Arabinose (R01762, EC 3.2.1.55). Catalysed by arabinoxylan arabinofuranohydrolase: sce3118, xynD (sce4598).
D-Fructose => D-Fructose 6-phosphate. ATP + D-Fructose <=> ADP + D-Fructose 6-phosphate (R00760, EC 2.7.1.1). Catalysed by hexokinase: hxk.

[Modules complete in this genome]
UDP-Glc biosynthesis, Glc => UDP-Glc (M00549)
UDP-GlcNAc biosynthesis, prokaryotes, Fru-6P => UDP-GlcNAc (M00909)
UDP-MurNAc biosynthesis, Fru-6P => UDP-MurNAc (M00995)
UDP-Galf biosynthesis, UDP-Glc => UDP-Galf (M01004)
GDP-Man biosynthesis, Man => GDP-Man (M01015)
GDP-Man biosynthesis, Fru-6P => GDP-Man (M01000)
